TRPSYN-PWY2 in an organism or community that the file does not name
Subsystem of Andres (Talon-Jost/SynCom), a genome-scale metabolic model of an organism or community that the file does not name. It holds 8 reactions and 9 genes.

1. chorismate pyruvate-lyase (amino-accepting; anthranilate-forming) (rxn00726_c0), EC 4.1.3.27
   NH3 + Chorismate → H2O + H+ + Pyruvate + Anthranilate  (cytosol)
   Genes: (gnl_DSMZ_unitig_0_quiver_consensus_2021548_2020232 or gnl_DSMZ_unitig_0_quiver_consensus_6370537_6369080) and gnl_DSMZ_unitig_0_quiver_consensus_6369051_6368458

2. N-(5-Phospho-D-ribosyl)anthranilate:pyrophosphate phosphoribosyl-transferase (rxn00791_c0), EC 2.4.2.18
   PRPP + Anthranilate → PPi + H+ + N-5-phosphoribosyl-anthranilate  (cytosol)
   Genes: gnl_DSMZ_unitig_0_quiver_consensus_6368445_6367411

3. N-(5-Phospho-beta-D-ribosyl)anthranilate ketol-isomerase (rxn02508_c0), EC 5.3.1.24
   N-5-phosphoribosyl-anthranilate ⇌ 1-(2-carboxyphenylamino)-1-deoxyribulose 5-phosphate  (cytosol)
   Genes: gnl_DSMZ_unitig_0_quiver_consensus_2218704_2219333

4. 1-(2-Carboxyphenylamino)-1-deoxy-D-ribulose-5-phosphate carboxy-lyase(cyclizing) (rxn02507_c0), EC 4.1.1.48
   H+ + 1-(2-carboxyphenylamino)-1-deoxyribulose 5-phosphate → H2O + CO2 + Indoleglycerol phosphate  (cytosol)
   Genes: gnl_DSMZ_unitig_0_quiver_consensus_6367399_6366566

5. (1S,2R)-1-C-(indol-3-yl)glycerol 3-phosphate D-glyceraldehyde-3-phosphate-lyase (rxn01682_c0), EC 4.2.1.20
   Indoleglycerol phosphate ⇌ indol + Glyceraldehyde3-phosphate  (cytosol)
   Genes: gnl_DSMZ_unitig_0_quiver_consensus_58345_57542 and gnl_DSMZ_unitig_0_quiver_consensus_59547_58384

6. L-serine hydro-lyase (adding indole; L-tryptophan-forming) (rxn00474_c0), EC 4.2.1.20
   L-Serine + indol → H2O + L-Tryptophan  (cytosol)
   Genes: gnl_DSMZ_unitig_0_quiver_consensus_58345_57542 and gnl_DSMZ_unitig_0_quiver_consensus_59556_58372

7. L-serine hydro-lyase [adding 1-C-(indol-3-yl)glycerol 3-phosphate; L-tryptophan and glyceraldehyde-3-phosphate-forming] (rxn01964_c0), EC 4.2.1.20
   L-Serine + Indoleglycerol phosphate → H2O + L-Tryptophan + Glyceraldehyde3-phosphate  (cytosol)
   Genes: gnl_DSMZ_unitig_0_quiver_consensus_58345_57542 and gnl_DSMZ_unitig_0_quiver_consensus_59547_58384

8. Chorismate pyruvate-lyase (amino-accepting) (rxn00727_c0), EC 4.1.3.27
   L-Glutamine + Chorismate → H+ + Pyruvate + L-Glutamate + Anthranilate  (cytosol)
   Genes: (gnl_DSMZ_unitig_0_quiver_consensus_2021548_2020232 or gnl_DSMZ_unitig_0_quiver_consensus_6370537_6369080) and gnl_DSMZ_unitig_0_quiver_consensus_6369051_6368458

Genes: gnl_DSMZ_unitig_0_quiver_consensus_58345_57542, gnl_DSMZ_unitig_0_quiver_consensus_59556_58372, gnl_DSMZ_unitig_0_quiver_consensus_2021548_2020232, gnl_DSMZ_unitig_0_quiver_consensus_6370537_6369080, gnl_DSMZ_unitig_0_quiver_consensus_6369051_6368458, gnl_DSMZ_unitig_0_quiver_consensus_6368445_6367411, gnl_DSMZ_unitig_0_quiver_consensus_59547_58384, gnl_DSMZ_unitig_0_quiver_consensus_6367399_6366566, gnl_DSMZ_unitig_0_quiver_consensus_2218704_2219333